947_or_mb1_mdr_rdr_dp_mb2_lib_bz_fix (JorgeAEP/JorgeEspejel_MasterThesis): Purine metabolism
Organism: an organism or community that the file does not name
3 reactions and 2 genes.
The model file names no subsystems; reactions are grouped by the subsystem or pathway that their identifiers have in BiGG, VMH, KEGG or MetaCyc, so a group may be only a fragment of its pathway.

1. DGTP:pyruvate 2-O-phosphotransferase, cytosol (AGPOP), EC 2.7.1.40
   DGDP + H+ + Phosphoenolpyruvate -> DGTP + Pyruvate  (cytosol)
   Genes: BCAAOG_02955

2. Deoxyguanosine kinase (DGNSK), EC 2.7.1.113, 2.7.1.145, 2.7.1.74
   ATP + Deoxyguanosine -> ADP + DGMP + H+  (cytosol)

3. Nucleoside diphosphate kinase  ATPIDP (NDPK9), EC 2.7.4.6
   ATP + IDP <-> ADP + ITP  (cytosol)
   Genes: BCAAOG_02554

Genes: BCAAOG_02955, BCAAOG_02554